# Arginine and proline metabolism - Streptococcus suis A7 (serotype 2)
KEGG pathway ssf00330
Organism: Streptococcus suis A7 (serotype 2) (Prokaryotes > Bacteria > Bacilli > Streptococcus)
Derived from the reference map by orthology, which does not show that the pathway is active here.
Class: Metabolism > Amino acid metabolism

Proline biosynthesis, glutamate => proline (module M00015, complete in this genome):
Step 1: L-Glutamate => L-Glutamyl 5-phosphate. ATP + L-Glutamate <=> ADP + L-Glutamyl 5-phosphate (R00239, EC 2.7.2.11). Catalysed by glutamate 5-kinase: SSUA7_0512.
Step 2: L-Glutamyl 5-phosphate => L-Glutamate 5-semialdehyde. L-Glutamate 5-semialdehyde + Orthophosphate + NADP+ <=> L-Glutamyl 5-phosphate + NADPH + H+ (R03313, EC 1.2.1.41). Catalysed by glutamate-5-semialdehyde dehydrogenase: proA (SSUA7_0513).
Step 3: L-Glutamate 5-semialdehyde <=> (S)-1-Pyrroline-5-carboxylate. L-Glutamate 5-semialdehyde <=> (S)-1-Pyrroline-5-carboxylate + H2O (R03314). Non-enzymatic.
Step 4: (S)-1-Pyrroline-5-carboxylate <=> L-Proline. L-Proline + NADP+ <=> (S)-1-Pyrroline-5-carboxylate + NADPH + H+ (R01251, EC 1.5.1.2). Catalysed by pyrroline-5-carboxylate reductase: SSUA7_0514.

Further reactions:
(S)-1-Pyrroline-5-carboxylate <=> L-Proline. L-Proline + NAD+ <=> (S)-1-Pyrroline-5-carboxylate + NADH + H+ (R01248, EC 1.5.1.2). Catalysed by pyrroline-5-carboxylate reductase: SSUA7_0514.
4-Guanidinobutanamide => 4-Guanidinobutanoate. 4-Guanidinobutanamide + H2O <=> 4-Guanidinobutanoate + Ammonia (R03180, EC 3.5.1.4). Catalysed by amidase: SSUA7_0284.
Putrescine => N-Acetylputrescine. Acetyl-CoA + Putrescine <=> CoA + N-Acetylputrescine (R01154, EC 2.3.1.57). Catalysed by diamine N-acetyltransferase: SSUA7_0342, SSUA7_0444.
L-1-Pyrroline-3-hydroxy-5-carboxylate => Hydroxyproline. Hydroxyproline + NAD+ <=> L-1-Pyrroline-3-hydroxy-5-carboxylate + NADH + H+ (R03291, EC 1.5.1.2). Catalysed by pyrroline-5-carboxylate reductase: SSUA7_0514.
L-1-Pyrroline-3-hydroxy-5-carboxylate => Hydroxyproline. Hydroxyproline + NADP+ <=> L-1-Pyrroline-3-hydroxy-5-carboxylate + NADPH + H+ (R03293, EC 1.5.1.2). Catalysed by pyrroline-5-carboxylate reductase: SSUA7_0514.

Compounds on the reference map, across all species:
Peptide; S-Adenosyl-L-methionine; Pyruvate; L-Glutamate; Glyoxylate; L-Arginine; L-Ornithine; Urea; Putrescine; L-Proline; Agmatine; Sarcosine; p-Coumaroyl-CoA; Creatine; Spermidine; 4-Aminobutanoate; Feruloyl-CoA; 5-Aminopentanoate; N-Carbamoylputrescine; L-Aspartate 4-semialdehyde; Nitric oxide; 4-Aminobutyraldehyde; Guanidinoacetate; Spermine; D-Proline; Creatinine; Homocarnosine; 1,3-Diaminopropane; 4-Guanidinobutanoate; N-Carbamoylsarcosine; 5-Amino-2-oxopentanoic acid; S-Adenosylmethioninamine; Hydroxyproline; L-Glutamate 5-semialdehyde; N-Acetyl-L-glutamate 5-semialdehyde; Nopaline; Phosphocreatine; N-Methylhydantoin; 4-Guanidinobutanal; N-Acetylputrescine; 4-Acetamidobutanoate; 4-Guanidinobutanamide; Phosphoguanidinoacetate; L-Glutamyl 5-phosphate; N2-Succinyl-L-arginine; Norspermidine; N2-Succinyl-L-ornithine; 1-Pyrroline-2-carboxylate; 5-Guanidino-2-oxopentanoate; (S)-1-Pyrroline-5-carboxylate; Octopine; L-1-Pyrroline-3-hydroxy-5-carboxylate; trans-3-Hydroxy-L-proline; N-Succinyl-L-glutamate; N-Succinyl-L-glutamate 5-semialdehyde; N(omega)-Hydroxyarginine; N4-Acetylaminobutanal; L-4-Hydroxyglutamate semialdehyde; L-Arginine phosphate; (4R)-4-Hydroxy-2-oxoglutarate; L-erythro-4-Hydroxyglutamate; Feruloylputrescine; gamma-L-Glutamylputrescine; gamma-Glutamyl-gamma-aminobutyraldehyde; 4-(L-gamma-Glutamylamino)butanoate; Carboxyspermidine; Carboxynorspermidine; p-Coumaroylputrescine; cis-3-Hydroxy-L-proline; N1-(3-Aminopropyl)agmatine; N1-[(S)-3-amino-3-carboxypropyl]agmatine

Modules complete in this genome:
Proline biosynthesis, glutamate => proline (M00015)

Related pathways:
Citrate cycle (TCA cycle); Arginine biosynthesis; Alanine, aspartate and glutamate metabolism; Glycine, serine and threonine metabolism; Cysteine and methionine metabolism; D-Amino acid metabolism; Glutathione metabolism; Glyoxylate and dicarboxylate metabolism; Butanoate metabolism; Pantothenate and CoA biosynthesis
